Folate transport and metabolism - Ehrlichia chaffeensis Wakulla
KEGG pathway echw04981
Organism: Ehrlichia chaffeensis Wakulla (Prokaryotes > Bacteria > Alphaproteobacteria > Ehrlichia)
Projected from a reference pathway through KEGG orthologs, so not all of it need apply to this organism.
Class: Organismal Systems > Digestive system

Genes:
ECHWAK_0578: 5-formyltetrahydrofolate cyclo-ligase [K01934; EC 6.3.3.2]
ECHWAK_0794: serine hydroxymethyltransferase family protein [K00600; EC 2.1.2.1]
